# Phosphatidylcholine Biosynthesis PC(22:6(4Z,7Z,10Z,13Z,16Z,19Z)/16:0) (SMP0166749, PW168418)

Organism: Rattus norvegicus
Category: Metabolite Pathway / Metabolic
Propagated by homology from PW015843

## Reactions among these elements
1. Ethanolamine + Adenosine triphosphate => O-Phosphoethanolamine + Adenosine diphosphate + Hydrogen Ion; enzyme: Choline/ethanolamine kinase (Chka)
2. Cytidine triphosphate + O-Phosphoethanolamine => Pyrophosphate + CDP-ethanolamine; enzyme: Ethanolamine-phosphate cytidylyltransferase (Pcyt2)
3. CDP-ethanolamine + DG(22:6(4Z,7Z,10Z,13Z,16Z,19Z)/16:0/0:0) => Cytidine monophosphate + PE(22:6(4Z,7Z,10Z,13Z,16Z,19Z)/16:0); enzyme: Choline/ethanolaminephosphotransferase
4. S-Adenosylmethionine + PE(22:6(4Z,7Z,10Z,13Z,16Z,19Z)/16:0) => S-Adenosylhomocysteine + PE-NMe(22:6(4Z,7Z,10Z,13Z,16Z,19Z)/16:0); enzyme: Phosphatidylethanolamine N-methyltransferase
5. PE-NMe(22:6(4Z,7Z,10Z,13Z,16Z,19Z)/16:0) + S-Adenosylmethionine => PE-NMe2(22:6(4Z,7Z,10Z,13Z,16Z,19Z)/16:0) + S-Adenosylhomocysteine; enzyme: Phosphatidylethanolamine N-methyltransferase
6. S-Adenosylmethionine + PE-NMe2(22:6(4Z,7Z,10Z,13Z,16Z,19Z)/16:0) => S-Adenosylhomocysteine + PC(22:6(4Z,7Z,10Z,13Z,16Z,19Z)/16:0); enzyme: Phosphatidylethanolamine N-methyltransferase
7. Choline + Adenosine triphosphate => Phosphorylcholine + Adenosine diphosphate; enzyme: Choline/ethanolamine kinase (Chka)
8. Phosphorylcholine + Cytidine triphosphate + Hydrogen Ion => CDP-Choline + Pyrophosphate; enzyme: Choline-phosphate cytidylyltransferase (Pcyt1a)
9. CDP-Choline + DG(22:6(4Z,7Z,10Z,13Z,16Z,19Z)/16:0/0:0) => Cytidine monophosphate + Hydrogen Ion + PC(22:6(4Z,7Z,10Z,13Z,16Z,19Z)/16:0); enzyme: Choline/ethanolaminephosphotransferase
10. Phosphorylcholine => CDP-Choline; enzyme: Choline-phosphate cytidylyltransferase A (Pcyt2)
11. PS(22:6(4Z,7Z,10Z,13Z,16Z,19Z)/16:0) => PE(22:6(4Z,7Z,10Z,13Z,16Z,19Z)/16:0) + Carbon dioxide; enzyme: Phosphatidylserine decarboxylase

## Proteins
Ethanolamine-phosphate cytidylyltransferase (Pcyt2, Q6AZ30); Ethanolamine-phosphate cytidylyltransferase (Pcyt2, O88637); Phosphatidylethanolamine N-methyltransferase (Pemt, Q08388); Phosphatidylethanolamine N-methyltransferase (Pemt, Q5BK89); Choline-phosphate cytidylyltransferase; Choline/ethanolamine kinase; Choline/EthanolaminePhosphoTransferase

## Genes in the diagram
Pcyt1b, Etnk2, Selenoi, Pisd

## Metabolites
Adenosine diphosphate; Adenosine triphosphate; Carbon dioxide; CDP-Choline; CDP-ethanolamine; Choline; Cytidine monophosphate; Cytidine triphosphate; DG(22:6(4Z,7Z,10Z,13Z,16Z,19Z)/16:0/0:0); Ethanolamine; Hydrogen Ion; O-Phosphoethanolamine; PC(22:6(4Z,7Z,10Z,13Z,16Z,19Z)/16:0); PE(22:6(4Z,7Z,10Z,13Z,16Z,19Z)/16:0); PE-NMe(22:6(4Z,7Z,10Z,13Z,16Z,19Z)/16:0); PE-NMe2(22:6(4Z,7Z,10Z,13Z,16Z,19Z)/16:0); Phosphorylcholine; PS(22:6(4Z,7Z,10Z,13Z,16Z,19Z)/16:0); Pyrophosphate; S-Adenosylhomocysteine; S-Adenosylmethionine

## Summary
Phosphatidylcholines (PC) are a class of phospholipids that incorporate a phosphocholine headgroup into a diacylglycerol backbone. They are the most abundant phospholipid in eukaryotic cell membranes and has both structural and signalling roles. In eukaryotes, there exist two phosphatidylcholine biosynthesis pathways: the Kennedy pathway and the methylation pathway. The Kennedy pathway begins with the direct phosphorylation of free choline into phosphocholine followed by conversion into CDP-choline and subsequently phosphatidylcholine. It is the major synthesis route in animals. The methylation pathway involves the 3 successive methylations of phosphatidylethanolamine to form phosphatidylcholine. The first reaction of the Kennedy pathway involves the cytosol-localized enzyme choline/ethanolamine kinase catalyzing the conversion of choline into phosphocholine. Second, choline-phosphate cytidylyltransferase, localized to the endoplasmic reticulum membrane, catalyzes the conversion of phosphocholine to CDP-choline. Last, choline/ethanolaminephosphotransferase catalyzes phosphatidylcholine biosynthesis from CDP-choline. It requires either magnesium or manganese ions as cofactors. A parallel Kennedy pathway forms phosphatidylethanolamine from ethanolamine - the only difference being a different enzyme, ethanolamine-phosphate cytidylyltransferase, catalyzing the second step. Phosphatidylethanolamine is also synthesized from phosphatidylserine in the mitochondrial membrane by phosphatidylserine decarboxylase. Phosphatidylethanolamine funnels into the methylation pathway in which phosphatidylethanolamine N-methyltransferase (PEMT) then catalyzes three sequential N-methylation steps to convert phosphatidylethanolamine to phosphatidylcholine. PEMT uses S-adenosyl-L-methionine as a methyl donor.

## References
PMID 10493918, PMID 15489334, PMID 22673903, PMID 15057822, PMID 15632090